One subsystem of Published model iRC1080, a genome-scale metabolic model of an organism that the file does not name: 23 reactions and 15 genes.
The model file names no subsystems; reactions are grouped by the subsystem or pathway that their identifiers have in BiGG, VMH, KEGG or MetaCyc, so a group may be only a fragment of its pathway.

- alpha-Carotene + H+ + NADPH + O2 -> H2O + NADP+ + Zeinoxanthin in the thylakoid Lumen. alpha-carotene hydroxylase (zeinoxanthin forming) (EC 1.14.99), encoded by CRv4_Au5.s17.g7679.t1 [CRv4_Au5_DOT_s17_DOT_g7679_DOT_t1] or CRv4_Au5.s2.g9059.t1 [CRv4_Au5_DOT_s2_DOT_g9059_DOT_t1].
- H+ + NADPH + O2 + Zeinoxanthin -> H2O + Lutein + NADP+ in the thylakoid Lumen. zeinoxanthin hydroxylase (EC 1.14.99.45), encoded by CRv4_Au5.s1.g1522.t1 [CRv4_Au5_DOT_s1_DOT_g1522_DOT_t1] or CRv4_Au5.s1.g2309.t1 [CRv4_Au5_DOT_s1_DOT_g2309_DOT_t1] or CRv4_Au5.s15.g5977.t1 [CRv4_Au5_DOT_s15_DOT_g5977_DOT_t1] or CRv4_Au5.s8.g14924.t1 [CRv4_Au5_DOT_s8_DOT_g14924_DOT_t1].
- H+ + Lutein + NADPH + O2 <-> H2O + Loroxanthin + NADP+ in the thylakoid Lumen. lutein hydroxylase, no gene assigned.
- alpha-Carotene + H+ + NADPH + O2 -> alpha-Cryptoxanthin + H2O + NADP+ in the thylakoid Lumen. alpha-carotene hydroxylase (alpha-cryptoxanthin forming) (EC 1.14.99), encoded by CRv4_Au5.s1.g1522.t1 [CRv4_Au5_DOT_s1_DOT_g1522_DOT_t1] or CRv4_Au5.s1.g2309.t1 [CRv4_Au5_DOT_s1_DOT_g2309_DOT_t1] or CRv4_Au5.s15.g5977.t1 [CRv4_Au5_DOT_s15_DOT_g5977_DOT_t1] or CRv4_Au5.s8.g14924.t1 [CRv4_Au5_DOT_s8_DOT_g14924_DOT_t1].
- alpha-Cryptoxanthin + H+ + NADPH + O2 -> H2O + Lutein + NADP+ in the thylakoid Lumen. cryptoxanthin hydroxylase (EC 1.14.99.45), no gene assigned.
- gamma-Carotene <-> beta-Carotene in the thylakoid Lumen. lycopene cyclase (beta-carotene producing) (EC 5.5.1.19), encoded by CRv4_Au5.s41.g11880.t1 [CRv4_Au5_DOT_s41_DOT_g11880_DOT_t1].
- beta-Carotene + H+ + NADPH + O2 <-> beta-Cryptoxanthin + H2O + NADP+ in the thylakoid Lumen. beta-carotene hydroxylase, encoded by CRv4_Au5.s17.g7679.t1 [CRv4_Au5_DOT_s17_DOT_g7679_DOT_t1] or CRv4_Au5.s2.g9059.t1 [CRv4_Au5_DOT_s2_DOT_g9059_DOT_t1].
- beta-Cryptoxanthin + H+ + NADPH + O2 <-> H2O + NADP+ + Zeaxanthin in the thylakoid Lumen. beta-Cryptoxanthin hydroxylase, encoded by CRv4_Au5.s17.g7679.t1 [CRv4_Au5_DOT_s17_DOT_g7679_DOT_t1] or CRv4_Au5.s2.g9059.t1 [CRv4_Au5_DOT_s2_DOT_g9059_DOT_t1].
- Antheraxanthin + Ascorbate <-> Dehydroascorbate + H2O + Zeaxanthin in the thylakoid Lumen. antheraxanthin:ascorbate oxidoreductase (EC 1.23.5.1), encoded by CRv4_Au5.s2.g9254.t1 [CRv4_Au5_DOT_s2_DOT_g9254_DOT_t1].
- Ascorbate + Violaxanthin <-> Antheraxanthin + Dehydroascorbate + H2O in the thylakoid Lumen. violaxanthin:ascorbate oxidoreductase (EC 1.23.5.1), encoded by CRv4_Au5.s2.g9254.t1 [CRv4_Au5_DOT_s2_DOT_g9254_DOT_t1].
- Antheraxanthin + H+ + NADPH + O2 -> H2O + NADP+ + Violaxanthin in the thylakoid Lumen. antheraxanthin,NADH:oxygen oxidoreductase (EC 1.14.13.90), encoded by CRv4_Au5.s2.g8454.t1 [CRv4_Au5_DOT_s2_DOT_g8454_DOT_t1].
- Violaxanthin <-> Neoxanthin in the thylakoid Lumen. neoxanthin synthase (EC 5.3.99.9), no gene assigned.
- H+ + NADPH + O2 + Zeaxanthin -> Antheraxanthin + H2O + NADP+ in the thylakoid Lumen. zeaxanthin,NADH:oxygen oxidoreductase (EC 1.14.13.90), encoded by CRv4_Au5.s2.g8454.t1 [CRv4_Au5_DOT_s2_DOT_g8454_DOT_t1].
- beta-Carotene + Reduced ferredoxin + O2 <-> Echinenone + Oxidized ferredoxin + H2O + 2 H+ in the thylakoid Lumen. beta-carotene ketolase, encoded by CRv4_Au5.s14.g5591.t1 [CRv4_Au5_DOT_s14_DOT_g5591_DOT_t1] and CRv4_Au5.s4.g11573.t1 [CRv4_Au5_DOT_s4_DOT_g11573_DOT_t1].
- 2 Geranylgeranyl diphosphate -> 2 H+ + Phytoene + 2 Diphosphate in the chloroplast. phytoene synthase, encoded by CRv4_Au5.s11.g2516.t1 [CRv4_Au5_DOT_s11_DOT_g2516_DOT_t1].
- Phytoene + oxidized plastoquinone <-> Phytofluene + reduced plastoquinone in the chloroplast. phytoene desaturase (1), encoded by CRv4_Au5.s12.g3267.t1 [CRv4_Au5_DOT_s12_DOT_g3267_DOT_t1].
- Phytofluene + oxidized plastoquinone <-> reduced plastoquinone + zeta-Carotene in the chloroplast. phytoene desaturase (2), encoded by CRv4_Au5.s12.g3267.t1 [CRv4_Au5_DOT_s12_DOT_g3267_DOT_t1].
- Neurosporene + O2 + reduced plastoquinone <-> 2 H2O + Lycopene + oxidized plastoquinone in the chloroplast. Neurosporene oxidoreductase, encoded by CRv4_Au5.s7.g13718.t1 [CRv4_Au5_DOT_s7_DOT_g13718_DOT_t1].
- Lycopene <-> delta-Carotene in the chloroplast. lycopene cyclase (delta-carotene producing) (EC 5.5.1.18), encoded by CRv4_Au5.s6.g12748.t1 [CRv4_Au5_DOT_s6_DOT_g12748_DOT_t1].
- delta-Carotene <-> alpha-Carotene in the chloroplast. lycopene cyclase (alpha-carotene producing) (EC 5.5.1.19), encoded by CRv4_Au5.s41.g11880.t1 [CRv4_Au5_DOT_s41_DOT_g11880_DOT_t1].
- delta-Carotene <-> epsilon-Carotene in the chloroplast. lycopene cyclase (epsilon-carotene producing) (EC 5.5.1.18), encoded by CRv4_Au5.s6.g12748.t1 [CRv4_Au5_DOT_s6_DOT_g12748_DOT_t1].
- Lycopene <-> gamma-Carotene in the chloroplast. lycopene cyclase (gamma-carotene producing) (EC 5.5.1.19), encoded by CRv4_Au5.s41.g11880.t1 [CRv4_Au5_DOT_s41_DOT_g11880_DOT_t1].
- O2 + reduced plastoquinone + zeta-Carotene <-> 2 H2O + Neurosporene + oxidized plastoquinone in the chloroplast. zeta-carotene desaturase, encoded by CRv4_Au5.s7.g13718.t1 [CRv4_Au5_DOT_s7_DOT_g13718_DOT_t1].

Subsystem: Carotenoid biosynthesis